sazorense (SophiaSantos/DesignOptimizationMicrobialCommunities): Valine, leucine and isoleucine degradation
Organism: an organism or community that the file does not name
3 reactions.
The model file names no subsystems; reactions are grouped by the subsystem or pathway that their identifiers have in BiGG, VMH, KEGG or MetaCyc, so a group may be only a fragment of its pathway.

1. (S)-3-Methyl-2-oxopentanoic acid + L-Glutamate <=> L-Isoleucine + 2-Oxoglutarate (R02199__cytop)
   (S)-3-Methyl-2-oxopentanoic acid + L-Glutamate <=> L-Isoleucine + 2-Oxoglutarate  (cytoplasmic)

2. 3-Methyl-2-oxobutanoic acid + L-Glutamate <=> L-Valine + 2-Oxoglutarate (R01214__cytop)
   L-Glutamate + 3-Methyl-2-oxobutanoic acid <=> L-Valine + 2-Oxoglutarate  (cytoplasmic)

3. 4-Methyl-2-oxopentanoate + L-Glutamate <=> L-Leucine + 2-Oxoglutarate (R01090__cytop)
   4-Methyl-2-oxopentanoate + L-Glutamate <=> L-Leucine + 2-Oxoglutarate  (cytoplasmic)